One subsystem of 644_or_mb1_mdr_rdr_dp_mb2_lib_bz_fix (JorgeAEP/JorgeEspejel_MasterThesis), a genome-scale metabolic model of an organism or community that the file does not name: 3 reactions and 1 gene.
The model file names no subsystems; reactions are grouped by the subsystem or pathway that their identifiers have in BiGG, VMH, KEGG or MetaCyc, so a group may be only a fragment of its pathway.

1. Ketoglutarate semialdehyde dehydrogenase
   2 5 Dioxopentanoate + H2O + NADP+ ⇌ 2-Oxoglutarate + 2 H+ + NADPH  (cytosol)

2. Galacturonate dehydrogenase
   D-Galacturonate + H2O + NAD+ ⇌ D-Galactarate + 2 H+ + NADH  (cytosol)
   Genes: JMCDPC_04327

3. Glucoronate dehydrogenase
   D-Glucuronate + H2O + NAD+ ⇌ D-Glucarate + 2 H+ + NADH  (cytosol)
   Genes: JMCDPC_04327

Subsystem: Alternate Carbon, Ascorbate and Aldarate Metabolism